Valine, Leucine, and Isoleucine Metabolism in an organism or community that the file does not name
Subsystem of 134 (SBRG/bigg_models), a genome-scale metabolic model of an organism or community that the file does not name. It holds 16 reactions and 15 genes.

1. Dihydroxy-acid dehydratase (2,3-dihydroxy-3-methylbutanoate), EC 4.2.1.9
   (R)-2,3-Dihydroxy-3-methylbutanoate => H2O + 3-Methyl-2-oxobutanoate  (cytosol)
   Genes: EcHS_A3988

2. 2-isopropylmalate synthase, EC 2.3.3.13
   3-Methyl-2-oxobutanoate + H2O + Acetyl-CoA => H+ + 3-Carboxy-3-hydroxy-4-methylpentanoate + CoA  (cytosol)
   Genes: EcHS_A0079

3. 2-isopropylmalate hydratase, EC 4.2.1.33
   H2O + 2-Isopropylmaleate <=> 3-Carboxy-3-hydroxy-4-methylpentanoate  (cytosol)
   Genes: EcHS_A0076 and EcHS_A0077

4. Valine transaminase, EC 2.6.1.42, 2.6.1.6
   L-Valine + 2-Oxoglutarate <=> 3-Methyl-2-oxobutanoate + L-Glutamate  (cytosol)
   Genes: EcHS_A3987

5. Valine-pyruvate aminotransferase, EC 2.6.1.66
   3-Methyl-2-oxobutanoate + L-Alanine <=> Pyruvate + L-Valine  (cytosol)
   Genes: EcHS_A3775

6. 2-aceto-2-hydroxybutanoate synthase, EC 2.2.1.6
   2-Oxobutanoate + Pyruvate + H+ => (S)-2-Aceto-2-hydroxybutanoate + CO2  (cytosol)
   Genes: (EcHS_A3883 and EcHS_A3884) or (EcHS_A0083 and EcHS_A0084)

7. Ketol-acid reductoisomerase (2-Acetolactate), EC 1.1.1.86
   NADPH + (S)-2-Aceto-2-hydroxybutanoate + H+ <=> NADP+ + (R)-2,3-Dihydroxy-3-methylpentanoate  (cytosol)
   Genes: EcHS_A3990

8. Dihydroxy-acid dehydratase (2,3-dihydroxy-3-methylpentanoate), EC 4.2.1.9
   (R)-2,3-Dihydroxy-3-methylpentanoate => H2O + (S)-3-Methyl-2-oxopentanoate  (cytosol)
   Genes: EcHS_A3988

9. Isoleucine transaminase, EC 2.6.1.42
   2-Oxoglutarate + L-Isoleucine <=> (S)-3-Methyl-2-oxopentanoate + L-Glutamate  (cytosol)
   Genes: EcHS_A3987

10. Leucine transaminase (irreversible), EC 2.6.1.42, 2.6.1.6, 2.6.1.67
   4-Methyl-2-oxopentanoate + L-Glutamate => L-Leucine + 2-Oxoglutarate  (cytosol)
   Genes: EcHS_A3987 or EcHS_A4294

11. Acetolactate synthase, EC 2.2.1.6
   2 Pyruvate + H+ => CO2 + (S)-2-Acetolactate  (cytosol)
   Genes: (EcHS_A3883 and EcHS_A3884) or (EcHS_A0083 and EcHS_A0084)

12. Ketol-acid reductoisomerase (2,3-dihydroxy-3-methylbutanoate), EC 1.1.1.383, 1.1.1.86
   (R)-2,3-Dihydroxy-3-methylbutanoate + NADP+ <=> NADPH + (S)-2-Acetolactate + H+  (cytosol)
   Genes: EcHS_A3990

13. 3-isopropylmalate dehydrogenase, EC 1.1.1.85
   NAD+ + 3-Carboxy-2-hydroxy-4-methylpentanoate => NADH + 3-Carboxy-4-methyl-2-oxopentanoate + H+  (cytosol)
   Genes: EcHS_A0078

14. 2-Oxo-4-methyl-3-carboxypentanoate decarboxylation, EC 1.1.1.85
   3-Carboxy-4-methyl-2-oxopentanoate + H+ => CO2 + 4-Methyl-2-oxopentanoate  (cytosol)
   Genes: none (spontaneous)

15. 3-isopropylmalate dehydratase, EC 4.2.1.33
   3-Carboxy-2-hydroxy-4-methylpentanoate <=> H2O + 2-Isopropylmaleate  (cytosol)
   Genes: EcHS_A0076 and EcHS_A0077

16. L-threonine deaminase, EC 4.3.1.19
   L-Threonine => Ammonium + 2-Oxobutanoate  (cytosol)
   Genes: EcHS_A3305 or EcHS_A3989

Genes: EcHS_A3883, EcHS_A3884, EcHS_A0083, EcHS_A0084, EcHS_A3988, EcHS_A3987, EcHS_A0078, EcHS_A0076, EcHS_A0077, EcHS_A0079, EcHS_A3990, EcHS_A4294, EcHS_A3305, EcHS_A3989, EcHS_A3775